folate polyglutamylation in Prevotella sp.
Subsystem of Prevotella_sp._TF2-5_[PrespTF25_FD]-draft (thh32/MiMiC2), a genome-scale metabolic model of Prevotella sp.. It holds 5 reactions and 3 genes.

1. 7,8-dihydropteroate:L-glutamate ligase (ADP-forming) (rxn01603_c0), EC 6.3.2.12
   ATP + L-Glutamate + Dihydropteroate -> H+ + ADP + Phosphate + Dihydrofolate  (cytosol)
   Genes: scaffold00009_80785_79547
   MetaNetX MNXR97403

2. Formate:tetrahydrofolate ligase (ADP-forming) (rxn00690_c0), EC 6.3.4.3
   ATP + Formate + Tetrahydrofolate -> ADP + Phosphate + 10-Formyltetrahydrofolate  (cytosol)
   Genes: scaffold00001_50896_49304
   KEGG R00943; MetaNetX MNXR99672

3. 10-Formyltetrahydrofolate:L-glutamate ligase (ADP-forming) (rxn01210_c0), EC 6.3.2.12
   ATP + L-Glutamate + 10-Formyltetrahydrofolate -> H+ + ADP + Phosphate + 10-Formyl-THF-L-glutamate  (cytosol)
   Genes: scaffold00009_80785_79547
   MetaNetX MNXR107108

4. 5,10-Methylenetetrahydrofolate:glycine hydroxymethyltransferase (rxn00692_c0), EC 2.1.2.1
   H2O + Glycine + 5-10-Methylenetetrahydrofolate <-> L-Serine + Tetrahydrofolate  (cytosol)
   Genes: scaffold00002_335974_334802
   KEGG R00945; MetaNetX MNXR100142

5. 5,10-methylenetetrahydromethanopterin:glycine hydroxymethyltransferase (rxn15964_c0), EC 2.1.2.1
   L-Serine + H4MPT -> H2O + Glycine + 5,10-Methylenetetrahydromethanopterin  (cytosol)
   Genes: scaffold00002_335974_334802